Transport, extracellular in Staphylococcus aureus M1062 (part 1 of 2)
Subsystem of AGORA2 Staphylococcus aureus M1062, a genome-scale metabolic model of Staphylococcus aureus M1062, version 2.01. It holds 190 reactions and 146 genes.

- 2-Oxobutanoate [extracellular space] + proton [extracellular space] <=> 2-Oxobutanoate [cytosol] + proton [cytosol]. 2-Oxobutanoate transport via proton symport, reversible, no gene assigned.
- Acetaldehyde [extracellular space] <=> Acetaldehyde [cytosol]. Acetaldehyde Reversible Transport, no gene assigned.
- N-acetyl-D-glucosamine [extracellular space] + Phosphoenolpyruvate [cytosol] => N-acetyl-D-glucosamine 6-phosphate(2-) [cytosol] + Pyruvate [cytosol]. N-Acetyl-D-glucosamine transport via PEP:Pyr PTS (EC 2.7.1.69), encoded by WUY_RS08835 and (WUY_RS05085 or WUY_RS12005) and (WUY_RS12005 or WUY_RS05085) and unknown gene.
- N-acetylneuraminate [extracellular space] + ATP [cytosol] + Water [cytosol] => N-acetylneuraminate [cytosol] + ADP [cytosol] + proton [cytosol] + hydrogenphosphate [cytosol]. N-acetylneuraminic acid uptake via ABC transporter, no gene assigned.
- (R)-Acetoin [extracellular space] <=> (R)-Acetoin [cytosol]. R acetoin diffusion, no gene assigned.
- Acetate [extracellular space] <=> Acetate [cytosol]. acetate transporter, no gene assigned.
- Adenosine [extracellular space] + proton [extracellular space] <=> Adenosine [cytosol] + proton [cytosol]. Adenosine Transport Cnt3, encoded by WUY_RS06290.
- 2-Oxoglutarate [extracellular space] + proton [extracellular space] <=> 2-Oxoglutarate [cytosol] + proton [cytosol]. 2-oxoglutarate reversible transport via symport, encoded by WUY_RS17145.
- L-alanyl-L-aspartate [extracellular space] + ATP [cytosol] + Water [cytosol] => ADP [cytosol] + L-alanyl-L-aspartate [cytosol] + proton [cytosol] + hydrogenphosphate [cytosol]. L-alanyl-L-aspartate transport via ABC system, encoded by (WUY_RS08370 or WUY_RS08390) or (WUY_RS08360 or WUY_RS08400) or (WUY_RS08385 or WUY_RS08365) or WUY_RS16025 or (WUY_RS08380 or WUY_RS04945 or WUY_RS08375).
- L-alanyl-L-glutamine [extracellular space] + ATP [cytosol] + Water [cytosol] => ADP [cytosol] + L-alanyl-L-glutamine [cytosol] + proton [cytosol] + hydrogenphosphate [cytosol]. L-alanyl-L-glutamine transport via ABC system, encoded by (WUY_RS08370 or WUY_RS08390) or (WUY_RS08360 or WUY_RS08400) or (WUY_RS08365 or WUY_RS08385) or WUY_RS16025 or (WUY_RS08375 or WUY_RS04945 or WUY_RS08380).
- L-alanyl-L-glutamate [extracellular space] + ATP [cytosol] + Water [cytosol] => ADP [cytosol] + L-alanyl-L-glutamate [cytosol] + proton [cytosol] + hydrogenphosphate [cytosol]. L-alanyl-L-glutamate transport via ABC system, encoded by (WUY_RS08390 or WUY_RS08370) or (WUY_RS08360 or WUY_RS08400) or (WUY_RS08365 or WUY_RS08385) or WUY_RS16025 or (WUY_RS04945 or WUY_RS08380 or WUY_RS08375).
- L-alanylglycine [extracellular space] + ATP [cytosol] + Water [cytosol] => ADP [cytosol] + L-alanylglycine [cytosol] + proton [cytosol] + hydrogenphosphate [cytosol]. L-alanylglycine transport via ABC system, encoded by (WUY_RS08390 or WUY_RS08370) or (WUY_RS08400 or WUY_RS08360) or (WUY_RS08365 or WUY_RS08385) or WUY_RS16025 or (WUY_RS08380 or WUY_RS04945 or WUY_RS08375).
- L-alanyl-L-histidine [extracellular space] + ATP [cytosol] + Water [cytosol] => ADP [cytosol] + L-alanyl-L-histidine [cytosol] + proton [cytosol] + hydrogenphosphate [cytosol]. L-alanyl-L-histidine transport via ABC system, encoded by (WUY_RS08370 or WUY_RS08390) or (WUY_RS08400 or WUY_RS08360) or (WUY_RS08365 or WUY_RS08385) or WUY_RS16025 or (WUY_RS08380 or WUY_RS04945 or WUY_RS08375).
- L-alanyl-L-leucine [extracellular space] + ATP [cytosol] + Water [cytosol] => ADP [cytosol] + L-alanyl-L-leucine [cytosol] + proton [cytosol] + hydrogenphosphate [cytosol]. L-alanyl-L-leucine transport via ABC system, encoded by (WUY_RS08390 or WUY_RS08370) or (WUY_RS08360 or WUY_RS08400) or (WUY_RS08365 or WUY_RS08385) or WUY_RS16025 or (WUY_RS08375 or WUY_RS08380 or WUY_RS04945).
- L-alanine [extracellular space] <=> L-alanine [cytosol]. Transport of Alanine via Pat4, encoded by 1169262.3.1580.peg or 1169262.3.2360.peg.
- L-alanyl-L-threonine [extracellular space] + ATP [cytosol] + Water [cytosol] => ADP [cytosol] + L-alanyl-L-threonine [cytosol] + proton [cytosol] + hydrogenphosphate [cytosol]. L-alanyl-L-threonine transport via ABC system, encoded by (WUY_RS08390 or WUY_RS08370) or (WUY_RS08400 or WUY_RS08360) or (WUY_RS08365 or WUY_RS08385) or WUY_RS16025 or (WUY_RS08375 or WUY_RS08380 or WUY_RS04945).
- L-alanine [extracellular space] + proton [extracellular space] => L-alanine [cytosol] + proton [cytosol]. L-alanine transport in via proton symport, encoded by WUY_RS10195.
- L-alanine [extracellular space] + Sodium [extracellular space] => L-alanine [cytosol] + Sodium [cytosol]. Alanine-Sodium Symporter, encoded by WUY_RS08485.
- Arbutin [extracellular space] + Phosphoenolpyruvate [cytosol] => Arbutin 6-phosphate [cytosol] + Pyruvate [cytosol]. arbutin transport via PEP:Pyr PTS, encoded by unknown genes and WUY_RS08835.
- L-arabinose [extracellular space] + ATP [cytosol] + Water [cytosol] => ADP [cytosol] + L-arabinose [cytosol] + proton [cytosol] + hydrogenphosphate [cytosol]. L-arabinose transport via ABC system (EC 3.6.3.17), encoded by WUY_RS04830.
- L-arginine [extracellular space] + ATP [cytosol] + Water [cytosol] => ADP [cytosol] + L-arginine [cytosol] + proton [cytosol] + hydrogenphosphate [cytosol]. L-arginine transport via ABC system (EC 3.6.3.21), encoded by 1169262.3.1738_30.peg.
- L-arginine [extracellular space] + Ornithine [cytosol] <=> L-arginine [cytosol] + Ornithine [extracellular space]. Y+Lat2 Utilized Transport, encoded by 1169262.3.1044.peg or 1169262.3.17.peg or 1169262.3.2551.peg.
- Arsenobetaine [extracellular space] + ATP [cytosol] + Water [cytosol] => ADP [cytosol] + Arsenobetaine [cytosol] + proton [cytosol] + hydrogenphosphate [cytosol]. arsenobetaine transport in via ABC system, encoded by WUY_RS07275 and unknown genes.
- Arsenobetaine [extracellular space] + proton [extracellular space] <=> Arsenobetaine [cytosol] + proton [cytosol]. arsenobetaine transport in via proton symport, encoded by WUY_RS14670 or WUY_RS10160.
- arsenite [extracellular space] <=> arsenite [cytosol]. arsenite transport via diffusion, encoded by WUY_RS12225.
- arsenate [extracellular space] <=> arsenate [cytosol]. Arsenate transport via permease, encoded by WUY_RS12225.
- L-aspartate [extracellular space] + proton [extracellular space] <=> L-aspartate [cytosol] + proton [cytosol]. L-aspartate reversible transport via proton symport, encoded by WUY_RS15615.
- ATP [cytosol] + Biotin [extracellular space] + Water [cytosol] => ADP [cytosol] + Biotin [cytosol] + proton [cytosol] + hydrogenphosphate [cytosol]. Biotin transport via ABC system, no gene assigned.
- Benzamide [extracellular space] + proton [extracellular space] <=> Benzamide [cytosol] + proton [cytosol]. Benzamide transport via proton symport, no gene assigned.
- benzoate [cytosol] => benzoate [extracellular space]. beta-glucuronidase reaction product export Benzoate, no gene assigned.
- calcium(2+) [extracellular space] + proton [cytosol] => calcium(2+) [cytosol] + proton [extracellular space]. Calcium transport via proton antiport, irreversible, no gene assigned.
- ATP [cytosol] + Cadmium [cytosol] + Water [cytosol] => ADP [cytosol] + Cadmium [extracellular space] + proton [cytosol] + hydrogenphosphate [cytosol]. cadmium transport out via ABC system (EC 3.6.3.3, 3.6.3.46), encoded by WUY_RS16465.
- ATP [cytosol] + L-cysteinylglycine [extracellular space] + Water [cytosol] => ADP [cytosol] + L-cysteinylglycine [cytosol] + proton [cytosol] + hydrogenphosphate [cytosol]. L-cysteinylglycine transport via ABC system, encoded by (WUY_RS08390 or WUY_RS08370) or (WUY_RS08400 or WUY_RS08360) or (WUY_RS08385 or WUY_RS08365) or WUY_RS16025 or (WUY_RS04945 or WUY_RS08380 or WUY_RS08375).
- ATP [cytosol] + Choline [extracellular space] + Water [cytosol] => ADP [cytosol] + Choline [cytosol] + proton [cytosol] + hydrogenphosphate [cytosol]. choline transport via ABC system, encoded by (WUY_RS15920 and WUY_RS15935 and WUY_RS15925 and WUY_RS15930) or WUY_RS07280.
- Choline [extracellular space] + proton [extracellular space] <=> Choline [cytosol] + proton [cytosol]. choline transport via proton symport, reversible, encoded by WUY_RS16750.
- ATP [cytosol] + Choline sulfate [extracellular space] + Water [cytosol] => ADP [cytosol] + Choline sulfate [cytosol] + proton [cytosol] + hydrogenphosphate [cytosol]. Choline ABC transport, encoded by WUY_RS15930 and WUY_RS15925 and WUY_RS15935 and WUY_RS15920.
- Carbon dioxide [extracellular space] <=> Carbon dioxide [cytosol]. CO2 Transporter via Diffusion, no gene assigned.
- Co2+ [cytosol] <=> Co2+ [extracellular space]. cobalt transport in/out via permease (no H+), encoded by WUY_RS15435 or WUY_RS15585.
- ATP [cytosol] + L-Carnitine [extracellular space] + Water [cytosol] => ADP [cytosol] + L-Carnitine [cytosol] + proton [cytosol] + hydrogenphosphate [cytosol]. L-carnitine transport via ABC system, encoded by WUY_RS15935 and WUY_RS15920 and WUY_RS15925 and WUY_RS15930.
- ATP [cytosol] + crotonobetaine [extracellular space] + Water [cytosol] => ADP [cytosol] + crotonobetaine [cytosol] + proton [cytosol] + hydrogenphosphate [cytosol]. Crotono-betaine ABC transport, encoded by unknown gene and WUY_RS07275 and unknown gene.
- ATP [cytosol] + L-cysteine [extracellular space] + Water [cytosol] => ADP [cytosol] + L-cysteine [cytosol] + proton [cytosol] + hydrogenphosphate [cytosol]. L-cysteine transport via ABC system (EC 3.6.3.21), encoded by WUY_RS15765.
- Cytidine [extracellular space] + proton [extracellular space] => Cytidine [cytosol] + proton [cytosol]. cytidine transport in via proton symport, encoded by WUY_RS06290.
- Cytidine [extracellular space] + Sodium [extracellular space] => Cytidine [cytosol] + Sodium [cytosol]. Cytidine Transport in via Sodium Symport, encoded by WUY_RS05315.
- Diacetyl [cytosol] + proton [extracellular space] => Diacetyl [extracellular space] + proton [cytosol]. diacetyl transport out via proton antiport, no gene assigned.
- 2-deoxyadenosine [extracellular space] + proton [extracellular space] <=> 2-deoxyadenosine [cytosol] + proton [cytosol]. deoxyadenosine transport in via proton symport reversible, encoded by WUY_RS06290 and unknown gene.
- D-alanine [extracellular space] + proton [extracellular space] <=> D-alanine [cytosol] + proton [cytosol]. D-Alanine Transport via Proton Symport, encoded by (WUY_RS15885 or WUY_RS11860) or WUY_RS10195 or ((WUY_RS11860 or WUY_RS15885) and unknown gene).
- Deoxycytidine [extracellular space] + proton [extracellular space] <=> Deoxycytidine [cytosol] + proton [cytosol]. deoxycytidine transport in via proton symport reversible, encoded by WUY_RS06290.
- ATP [cytosol] + Gemcitabine [extracellular space] + Water [cytosol] => ADP [cytosol] + Gemcitabine [cytosol] + proton [cytosol] + hydrogenphosphate [cytosol]. Gemcitabine (2,2-difluorodeoxycytidine) Purine nucleoside ABC transporter, no gene assigned.
- 2,2-Difluorodeoxyuridine [cytosol] => 2,2-Difluorodeoxyuridine [extracellular space]. 2,2-Difluorodeoxyuridine export, no gene assigned.
- Deoxyguanosine [extracellular space] + proton [extracellular space] => Deoxyguanosine [cytosol] + proton [cytosol]. deoxyguanosine transport in via proton symport, encoded by WUY_RS06290.
- Deoxyinosine [extracellular space] + proton [extracellular space] => Deoxyinosine [cytosol] + proton [cytosol]. deoxyinosine transport in via proton symport, encoded by WUY_RS06290.
- ATP [cytosol] + 2-deoxy-D-ribose [extracellular space] + Water [cytosol] => ADP [cytosol] + 2-deoxy-D-ribose [cytosol] + proton [cytosol] + hydrogenphosphate [cytosol]. Deoxyribose transport via ABC system, encoded by unknown genes and WUY_RS05105.
- proton [extracellular space] + D-serine [extracellular space] <=> proton [cytosol] + D-serine [cytosol]. d_Serine transport via proton symport, encoded by WUY_RS11860 or WUY_RS15885.
- Deoxyuridine [extracellular space] + proton [extracellular space] => Deoxyuridine [cytosol] + proton [cytosol]. deoxyuridine transport in via proton symport, encoded by WUY_RS06290.
- proton [extracellular space] + D-lactate [extracellular space] <=> proton [cytosol] + D-lactate [cytosol]. D-Lactate Transport via Proton Symport, no gene assigned.
- Ethanol [extracellular space] + proton [extracellular space] <=> Ethanol [cytosol] + proton [cytosol]. ethanol reversible transport via proton symport, no gene assigned.
- L-Fucose 1-phosphate [extracellular space] + 2 hydrogenphosphate [cytosol] <=> L-Fucose 1-phosphate [cytosol] + 2 hydrogenphosphate [extracellular space]. Fucose 1-phosphate transport via phosphate antiport, encoded by WUY_RS04870.
- ATP [cytosol] + Fe2+ [extracellular space] + Water [cytosol] => ADP [cytosol] + Fe2+ [cytosol] + proton [cytosol] + hydrogenphosphate [cytosol]. iron (II) transport via ABC system, encoded by WUY_RS16595 or WUY_RS16430.
- ATP [cytosol] + Fe3+ [extracellular space] + Water [cytosol] => ADP [cytosol] + Fe3+ [cytosol] + proton [cytosol] + hydrogenphosphate [cytosol]. iron (III) transport via ABC system (EC 3.6.3.30), no gene assigned.
- Fe3+ [extracellular space] => Fe3+ [cytosol]. iron III transport, encoded by WUY_RS05460 and WUY_RS05465.
- ATP [cytosol] + Ferrichrome [extracellular space] + Water [cytosol] => ADP [cytosol] + Ferrichrome [cytosol] + proton [cytosol] + hydrogenphosphate [cytosol]. Ferrichrome transport via ABC module, encoded by (WUY_RS07345 and (WUY_RS07335 or WUY_RS07330) and WUY_RS07340) or (unknown gene and WUY_RS06910 and unknown genes or (WUY_RS14625 and WUY_RS14620) or (WUY_RS14630 or WUY_RS04345 or WUY_RS08605).
- ATP [cytosol] + 2 Citrate [extracellular space] + Fe3+ [extracellular space] + Water [cytosol] => ADP [cytosol] + 2 Citrate [cytosol] + Fe3+ [cytosol] + proton [cytosol] + hydrogenphosphate [cytosol]. iron (III) dicitrate transport via ABC system, encoded by WUY_RS06725.
- ATP [cytosol] + Folate [cytosol] + Water [cytosol] => ADP [cytosol] + Folate [extracellular space] + proton [cytosol] + hydrogenphosphate [cytosol]. Folate Transport by ABCa11, encoded by 1169262.3.2144_27.peg.
- Formate [extracellular space] + proton [extracellular space] <=> Formate [cytosol] + proton [cytosol]. formate transport in via proton symport, encoded by WUY_RS05275 or WUY_RS15710.
- D-Fructose [extracellular space] + Phosphoenolpyruvate [cytosol] => D-Fructose 1-phosphate [cytosol] + Pyruvate [cytosol]. D-fructose transport via PEP:Pyr PTS, encoded by WUY_RS07170 and unknown gene and WUY_RS07170 and WUY_RS08835 and WUY_RS07170.
- D-Glucose 6-phosphate [extracellular space] + 2 hydrogenphosphate [cytosol] => D-Glucose 6-phosphate [cytosol] + 2 hydrogenphosphate [extracellular space]. Glucose-6-phosphate transport via phosphate antiport, encoded by WUY_RS04870.
- galactitol [extracellular space] + Phosphoenolpyruvate [cytosol] => Galactitol 1-phosphate [cytosol] + Pyruvate [cytosol]. Galactitol transport via PEP:Pyr PTS, encoded by WUY_RS04990 and unknown gene and WUY_RS04985 and WUY_RS08835 and WUY_RS04995.
- ATP [cytosol] + D-Galactose [extracellular space] + Water [cytosol] => ADP [cytosol] + D-Galactose [cytosol] + proton [cytosol] + hydrogenphosphate [cytosol]. D-galactose transport via ABC system (EC 3.6.3.17), no gene assigned.
- D-Glucosamine [extracellular space] + Phosphoenolpyruvate [cytosol] => D-Glucosamine 6-phosphate [cytosol] + Pyruvate [cytosol]. D-glucosamine transport via PEP:Pyr PTS, encoded by unknown gene and WUY_RS08835.
- ATP [cytosol] + gamma-butyrobetaine [extracellular space] + Water [cytosol] => ADP [cytosol] + gamma-butyrobetaine [cytosol] + proton [cytosol] + hydrogenphosphate [cytosol]. gbbtn[c] ABC transport, encoded by WUY_RS07275 and unknown genes.
- D-gluconate [extracellular space] + proton [extracellular space] <=> D-gluconate [cytosol] + proton [cytosol]. D-gluconate transport via proton symport, reversible, encoded by WUY_RS16200.
- ATP [cytosol] + D-glucose [extracellular space] + Water [cytosol] => ADP [cytosol] + D-glucose [cytosol] + proton [cytosol] + hydrogenphosphate [cytosol]. D-glucose transport via ABC system (EC 3.6.3.17), encoded by WUY_RS04830.
- D-glucose [extracellular space] + Phosphoenolpyruvate [cytosol] => D-Glucose 6-phosphate [cytosol] + Pyruvate [cytosol]. D-glucose transport via PEP:Pyr PTS, encoded by ((WUY_RS16370 or WUY_RS04710 or WUY_RS10515) and (WUY_RS16370 or WUY_RS04710) and (WUY_RS04710 or WUY_RS16370)) or ((WUY_RS16370 or WUY_RS04710) and unknown gene and (WUY_RS16370 or WUY_RS04710 or WUY_RS10515) and WUY_RS08835 and (WUY_RS16370 or WUY_RS04710)) or (WUY_RS04970 and WUY_RS04970).
- ATP [cytosol] + L-glutamine [extracellular space] + Water [cytosol] => ADP [cytosol] + L-glutamine [cytosol] + proton [cytosol] + hydrogenphosphate [cytosol]. L-glutamine transport via ABC system (EC 3.6.3.21), encoded by 1169262.3.1737_24.peg.
- ATP [cytosol] + L-glutamate [extracellular space] + Water [cytosol] => ADP [cytosol] + L-glutamate [cytosol] + proton [cytosol] + hydrogenphosphate [cytosol]. L-glutamate transport via ABC system (EC 3.6.3.21), encoded by WUY_RS12675.
- L-glutamate [extracellular space] + proton [extracellular space] <=> L-glutamate [cytosol] + proton [cytosol]. L-glutamate transport via proton symport, reversible, encoded by WUY_RS15615.
- ATP [cytosol] + Glycyl-L-asparagine [extracellular space] + Water [cytosol] => ADP [cytosol] + Glycyl-L-asparagine [cytosol] + proton [cytosol] + hydrogenphosphate [cytosol]. Glycyl-L-asparagine transport via ABC system, encoded by (WUY_RS08390 or WUY_RS08370) or (WUY_RS08360 or WUY_RS08400) or (WUY_RS08385 or WUY_RS08365) or WUY_RS16025 or (WUY_RS04945 or WUY_RS08380 or WUY_RS08375).
- ATP [cytosol] + Glycyl-L-aspartate [extracellular space] + Water [cytosol] => ADP [cytosol] + Glycyl-L-aspartate [cytosol] + proton [cytosol] + hydrogenphosphate [cytosol]. Glycyl-L-aspartate transport via ABC system, encoded by (WUY_RS08390 or WUY_RS08370) or (WUY_RS08400 or WUY_RS08360) or (WUY_RS08365 or WUY_RS08385) or WUY_RS16025 or (WUY_RS08375 or WUY_RS04945 or WUY_RS08380).
- ATP [cytosol] + glycine betaine [extracellular space] + Water [cytosol] => ADP [cytosol] + glycine betaine [cytosol] + proton [cytosol] + hydrogenphosphate [cytosol]. Glycine betaine transport via ABC system, encoded by (unknown gene and WUY_RS07275 and unknown gene) or WUY_RS07275.
- glycine betaine [extracellular space] + proton [extracellular space] <=> glycine betaine [cytosol] + proton [cytosol]. Glycine betaine transport via proton symport, reversible, encoded by WUY_RS14670 or WUY_RS10160.
- Glycerol 3-phosphate [extracellular space] + proton [extracellular space] => Glycerol 3-phosphate [cytosol] + proton [cytosol]. glycerol-3-phosphate transport in via proton symport irreversible, encoded by WUY_RS05430.
- ATP [cytosol] + Gly-Cys [extracellular space] + Water [cytosol] => ADP [cytosol] + Gly-Cys [cytosol] + proton [cytosol] + hydrogenphosphate [cytosol]. Gly-Cys ABC transporter, encoded by (WUY_RS08390 or WUY_RS08370) or (WUY_RS08360 or WUY_RS08400) or (WUY_RS08365 or WUY_RS08385) or WUY_RS16025 or (WUY_RS08375 or WUY_RS08380 or WUY_RS04945).
- Glycerol [cytosol] <=> Glycerol [extracellular space]. Glycerol Transport via Channel, encoded by WUY_RS09905.
- ATP [cytosol] + Glycyl-L-glutamine [extracellular space] + Water [cytosol] => ADP [cytosol] + Glycyl-L-glutamine [cytosol] + proton [cytosol] + hydrogenphosphate [cytosol]. Glycyl-L-glutamine transport via ABC system, encoded by (WUY_RS08390 or WUY_RS08370) or (WUY_RS08360 or WUY_RS08400) or (WUY_RS08365 or WUY_RS08385) or WUY_RS16025 or (WUY_RS08375 or WUY_RS08380 or WUY_RS04945).
- ATP [cytosol] + Glycyl-L-glutamate [extracellular space] + Water [cytosol] => ADP [cytosol] + Glycyl-L-glutamate [cytosol] + proton [cytosol] + hydrogenphosphate [cytosol]. Glycyl-L-glutamate transport via ABC system, encoded by (WUY_RS08370 or WUY_RS08390) or (WUY_RS08400 or WUY_RS08360) or (WUY_RS08385 or WUY_RS08365) or WUY_RS16025 or (WUY_RS08380 or WUY_RS04945 or WUY_RS08375).
- Glycylleucine [extracellular space] + proton [extracellular space] => Glycylleucine [cytosol] + proton [cytosol]. Transport of Glycylleucine by the Apical Pept1 Amino Acid Transporters, encoded by (WUY_RS08370 or WUY_RS08390) or (WUY_RS08360 or WUY_RS08400) or (WUY_RS08385 or WUY_RS08365) or WUY_RS16025 or (WUY_RS08375 or WUY_RS08380 or WUY_RS04945).
- ATP [cytosol] + Glycyl-L-methionine [extracellular space] + Water [cytosol] => ADP [cytosol] + Glycyl-L-methionine [cytosol] + proton [cytosol] + hydrogenphosphate [cytosol]. Glycyl-L-methionine transport via ABC system, encoded by (WUY_RS08390 or WUY_RS08370) or (WUY_RS08360 or WUY_RS08400) or (WUY_RS08365 or WUY_RS08385) or WUY_RS16025 or (WUY_RS08375 or WUY_RS04945 or WUY_RS08380).
- ATP [cytosol] + Glycylphenylalanine [extracellular space] + Water [cytosol] => ADP [cytosol] + Glycylphenylalanine [cytosol] + proton [cytosol] + hydrogenphosphate [cytosol]. Glycyl-L-phenylalanine transport via ABC system, encoded by (WUY_RS08390 or WUY_RS08370) or (WUY_RS08360 or WUY_RS08400) or (WUY_RS08365 or WUY_RS08385) or WUY_RS16025 or (WUY_RS08375 or WUY_RS08380 or WUY_RS04945).